Pyruvate metabolism in Bifidobacterium breve MCC 1605
Subsystem of AGORA2 Bifidobacterium breve MCC 1605, a genome-scale metabolic model of Bifidobacterium breve MCC 1605, version 2.01. It holds 13 reactions and 12 genes.

1. aldehyde dehydrogenase (aminoacetaldehyde, nad[c]) (AACGLYDH), EC 1.2.1.3
   Aminoacetaldehyde + H2O + NAD+ <-> Glycine + 2 H+ + NADH  (cytosol)
   Genes: BBM1605_RS06200
   MetaNetX MNXR27865

2. acetaldehyde dehydrogenase (acetylating) (ACALD), EC 1.2.1.10
   Acetaldehyde + CoA + NAD+ <-> Acetyl-CoA + H+ + NADH  (cytosol)
   Genes: BBM1605_RS03860
   MetaNetX MNXR353

3. Acetyl-CoA:carbon-dioxide ligase (ADP-forming) (ACCOACL), EC 6.4.1.2
   Acetyl-CoA + Carboxybiotin-carboxyl-carrier protein -> Holocarboxylase (biotin covalent bound to Lys residue of apoC) + Malonyl-CoA  (cytosol)
   Genes: BBM1605_RS03420 and BBM1605_RS03420
   MetaNetX MNXR48676

4. phosphotransacetylase (PTAr), EC 2.3.1.8
   Acetyl-CoA + phosphate <-> Acetyl phosphate + CoA  (cytosol)
   Genes: BBM1605_RS01655
   MetaNetX MNXR4502

5. acetate kinase (ACKr), EC 2.7.2.1
   Acetate + ATP <-> Acetyl phosphate + ADP  (cytosol)
   Genes: BBM1605_RS01660
   MetaNetX MNXR390

6. acylphosphatase (2) (ACYP_2), EC 3.6.1.7
   Acetyl phosphate + H2O -> Acetate + H+ + phosphate  (cytosol)
   Genes: BBM1605_RS08035
   MetaNetX MNXR461

7. 2-Oxogluterate synthase (AKGS), EC 1.2.4.2, 1.8.1.4, 2.3.1.61
   CO2 + NADH + Succinyl-CoA -> 2-Oxoglutarate + CoA + NAD+  (cytosol)
   Genes: BBM1605_RS05690
   MetaNetX MNXR595

8. alcohol dehydrogenase (glycerol) (ALCD19), EC 1.1.1.1
   D-Glyceraldehyde + H+ + NADH <-> Glycerol + NAD+  (cytosol)
   Genes: BBM1605_RS03860
   MetaNetX MNXR68334

9. L-Lactate dehydrogenase, irreversible (L_LACD)
   2 Ferricytochrome c + L-lactate -> 2 Ferrocytochrome C + 2 H+ + Pyruvate  (cytosol)
   Genes: BBM1605_RS07970 or BBM1605_RS00225

10. pyruvate formate lyase (PFL), EC 2.3.1.54
   CoA + Pyruvate -> Acetyl-CoA + Formate  (cytosol)
   Genes: BBM1605_RS09580 or BBM1605_RS09575
   MetaNetX MNXR4175

11. L-Lactate dehydrogenase (ubiquinone) (L_LACD2), EC 1.1.2.3
   L-lactate + Ubiquinone-8 -> Pyruvate + Ubiquinol-8  (cytosol)
   Genes: BBM1605_RS07970 or BBM1605_RS00225
   MetaNetX MNXR55668

12. L-Lactate dehydrogenase (menaquinone) (L_LACD3), EC 1.1.2.3
   L-lactate + Menaquinone 8 -> Menaquinol 8 + Pyruvate  (cytosol)
   Genes: BBM1605_RS00225 or BBM1605_RS07970
   MetaNetX MNXR69304

13. phosphoenolpyruvate carboxylase, reversible (PPCr), EC 4.1.1.31
   H+ + Oxaloacetate + phosphate <-> CO2 + H2O + Phosphoenolpyruvate  (cytosol)
   Genes: BBM1605_RS08245
   MetaNetX MNXR4381